Metabolic pathways - Marasmius oreades (fairy-ring mushroom) (part 2 of 9)
KEGG pathway more01100
Organism: Marasmius oreades (fairy-ring mushroom) (Eukaryotes > Fungi > Basidiomycetes > Agaricomycetes)
The steps and any description are KEGG's general ones. This genome's genes are matched to them by orthology.

[De novo purine biosynthesis, PRPP + glutamine => IMP (module M00048, complete in this genome)]
(8) 1-(5-Phospho-D-ribosyl)-5-amino-4-imidazolecarboxylate <=> 1-(5'-Phosphoribosyl)-5-amino-4-(N-succinocarboxamide)-imidazole. ATP + 1-(5-Phospho-D-ribosyl)-5-amino-4-imidazolecarboxylate + L-Aspartate <=> ADP + Orthophosphate + 1-(5'-Phosphoribosyl)-5-amino-4-(N-succinocarboxamide)-imidazole (R04591, EC 6.3.2.6). Catalysed by phosphoribosylaminoimidazole-succinocarboxamide synthase: E1B28_009143 (66078219).
(9) 1-(5'-Phosphoribosyl)-5-amino-4-(N-succinocarboxamide)-imidazole <=> 1-(5'-Phosphoribosyl)-5-amino-4-imidazolecarboxamide. 1-(5'-Phosphoribosyl)-5-amino-4-(N-succinocarboxamide)-imidazole <=> Fumarate + 1-(5'-Phosphoribosyl)-5-amino-4-imidazolecarboxamide (R04559, EC 4.3.2.2). Catalysed by adenylosuccinate lyase: ADE13 (66071487), E1B28_004995 (66074071).
(10) 1-(5'-Phosphoribosyl)-5-amino-4-imidazolecarboxamide <=> 1-(5'-Phosphoribosyl)-5-formamido-4-imidazolecarboxamide. 10-Formyltetrahydrofolate + 1-(5'-Phosphoribosyl)-5-amino-4-imidazolecarboxamide <=> Tetrahydrofolate + 1-(5'-Phosphoribosyl)-5-formamido-4-imidazolecarboxamide (R04560, EC 2.1.2.3). Catalysed by phosphoribosylaminoimidazolecarboxamide formyltransferase / IMP cyclohydrolase: ADE10 (66076333).
(11) 1-(5'-Phosphoribosyl)-5-formamido-4-imidazolecarboxamide <=> IMP. IMP + H2O <=> 1-(5'-Phosphoribosyl)-5-formamido-4-imidazolecarboxamide (R01127, EC 3.5.4.10). Catalysed by phosphoribosylaminoimidazolecarboxamide formyltransferase / IMP cyclohydrolase: ADE10.

[Glycolysis (Embden-Meyerhof pathway), glucose => pyruvate (module M00001, complete in this genome)]
(1) alpha-D-Glucose <=> alpha-D-Glucose 6-phosphate. ATP + alpha-D-Glucose <=> ADP + alpha-D-Glucose 6-phosphate (R01786, EC 2.7.1.1). Catalysed by hexokinase: E1B28_004041 (66073117), E1B28_006363 (66075439).
(2) alpha-D-Glucose 6-phosphate <=> D-Fructose 6-phosphate. Reaction R13199 (GPI1), as in step 9 of module M00004.
(3) D-Fructose 6-phosphate <=> D-Fructose 1,6-bisphosphate. ATP + D-Fructose 6-phosphate <=> ADP + D-Fructose 1,6-bisphosphate (R00756, EC 2.7.1.11). Catalysed by 6-phosphofructokinase 1: E1B28_011285 (66080360).
(4) D-Fructose 1,6-bisphosphate <=> Glycerone phosphate + D-Glyceraldehyde 3-phosphate (R01068, EC 4.1.2.13). Catalysed by fructose-bisphosphate aldolase, class I: E1B28_012310 (66081385); fructose-bisphosphate aldolase, class II: E1B28_003236 (66072312), E1B28_003881 (66072957).
(5) Glycerone phosphate <=> D-Glyceraldehyde 3-phosphate. D-Glyceraldehyde 3-phosphate <=> Glycerone phosphate (R01015, EC 5.3.1.1). Catalysed by triosephosphate isomerase (TIM): E1B28_006019 (66075095).
(6) D-Glyceraldehyde 3-phosphate <=> 3-Phospho-D-glyceroyl phosphate. D-Glyceraldehyde 3-phosphate + Orthophosphate + NAD+ <=> 3-Phospho-D-glyceroyl phosphate + NADH + H+ (R01061, EC 1.2.1.12). Catalysed by glyceraldehyde 3-phosphate dehydrogenase (phosphorylating): E1B28_013395 (66082470).
(7) 3-Phospho-D-glyceroyl phosphate <=> 3-Phospho-D-glycerate. ATP + 3-Phospho-D-glycerate <=> ADP + 3-Phospho-D-glyceroyl phosphate (R01512, EC 2.7.2.3). Catalysed by phosphoglycerate kinase: E1B28_008530 (66077606).
(8) 3-Phospho-D-glycerate <=> 2-Phospho-D-glycerate. 2-Phospho-D-glycerate <=> 3-Phospho-D-glycerate (R01518, EC 5.4.2.12). Catalysed by 2,3-bisphosphoglycerate-independent phosphoglycerate mutase: E1B28_008428 (66077504).
(9) 2-Phospho-D-glycerate <=> Phosphoenolpyruvate. 2-Phospho-D-glycerate <=> Phosphoenolpyruvate + H2O (R00658, EC 4.2.1.11). Catalysed by enolase 1/2/3: E1B28_001837 (66070913).
(10) Phosphoenolpyruvate <=> Pyruvate. ATP + Pyruvate <=> ADP + Phosphoenolpyruvate (R00200, EC 2.7.1.40). Catalysed by pyruvate kinase: E1B28_001043 (66070119).

[Leucine degradation, leucine => acetoacetate + acetyl-CoA (module M00036, complete in this genome)]
(1) L-Leucine <=> 4-Methyl-2-oxopentanoate. L-Leucine + 2-Oxoglutarate <=> 4-Methyl-2-oxopentanoate + L-Glutamate (R01090, EC 2.6.1.42). Catalysed by branched-chain amino acid aminotransferase: E1B28_000188, E1B28_001280.
(2) 4-Methyl-2-oxopentanoate + Enzyme N6-(lipoyl)lysine => [Dihydrolipoyllysine-residue (2-methylpropanoyl)transferase] S-(3-methylbutanoyl)dihydrolipoyllysine. 4-Methyl-2-oxopentanoate + Thiamin diphosphate <=> 3-Methyl-1-hydroxybutyl-ThPP + CO2 (R07601, EC 1.2.4.4). Catalysed by 2-oxoisovalerate dehydrogenase E1 component subunit alpha: E1B28_012238 (66081313); 2-oxoisovalerate dehydrogenase E1 component subunit beta: DIN4 (66078201). Then: 3-Methyl-1-hydroxybutyl-ThPP + Enzyme N6-(lipoyl)lysine <=> [Dihydrolipoyllysine-residue (2-methylpropanoyl)transferase] S-(3-methylbutanoyl)dihydrolipoyllysine + Thiamin diphosphate (R07602, EC 1.2.4.4). Catalysed by 2-oxoisovalerate dehydrogenase E1 component subunit alpha: E1B28_012238; 2-oxoisovalerate dehydrogenase E1 component subunit beta: DIN4.
(3) [Dihydrolipoyllysine-residue (2-methylpropanoyl)transferase] S-(3-methylbutanoyl)dihydrolipoyllysine <=> 3-Methylbutanoyl-CoA + Enzyme N6-(dihydrolipoyl)lysine. 3-Methylbutanoyl-CoA + Enzyme N6-(dihydrolipoyl)lysine <=> CoA + [Dihydrolipoyllysine-residue (2-methylpropanoyl)transferase] S-(3-methylbutanoyl)dihydrolipoyllysine (R04097, EC 2.3.1.168). Catalysed by 2-oxoisovalerate dehydrogenase E2 component (dihydrolipoyl transacylase): E1B28_009553 (66078629).
(4) Enzyme N6-(dihydrolipoyl)lysine <=> Enzyme N6-(lipoyl)lysine. Reaction R07618 (LPD1), as in step 6 of module M00009.
(5) From the product of step 3: 3-Methylbutanoyl-CoA <=> 3-Methylcrotonyl-CoA. 3-Methylbutanoyl-CoA + FAD <=> 3-Methylcrotonyl-CoA + FADH2 (R04095, EC 1.3.8.4, 1.3.8.7). Catalysed by acyl-CoA dehydrogenase: E1B28_004631 (66073707); isovaleryl-CoA dehydrogenase: E1B28_009187 (66078263).
(6) 3-Methylcrotonyl-CoA <=> 3-Methylglutaconyl-CoA. ATP + 3-Methylcrotonyl-CoA + HCO3- <=> ADP + Orthophosphate + 3-Methylglutaconyl-CoA (R04138, EC 6.4.1.4). Catalysed by 3-methylcrotonyl-CoA carboxylase alpha subunit: E1B28_001815 (66070891); 3-methylcrotonyl-CoA carboxylase beta subunit: E1B28_004667 (66073743).
(7) 3-Methylglutaconyl-CoA <=> (S)-3-Hydroxy-3-methylglutaryl-CoA. (S)-3-Hydroxy-3-methylglutaryl-CoA <=> 3-Methylglutaconyl-CoA + H2O (R02085, EC 4.2.1.18). Catalysed by methylglutaconyl-CoA hydratase: E1B28_004150 (66073226), E1B28_004818 (66073894).
(8) (S)-3-Hydroxy-3-methylglutaryl-CoA <=> Acetoacetate. (S)-3-Hydroxy-3-methylglutaryl-CoA <=> Acetyl-CoA + Acetoacetate (R01360, EC 4.1.3.4). Catalysed by hydroxymethylglutaryl-CoA lyase: E1B28_006287 (66075363).

[Deoxyribonucleotide biosynthesis, ADP/GDP/CDP/UDP => dATP/dGTP/dCTP/dUTP (module M00053, complete in this genome)]
(1) ADP <=> dADP. dADP + Thioredoxin disulfide + H2O <=> Thioredoxin + ADP (R02017, EC 1.17.4.1). Catalysed by ribonucleoside-diphosphate reductase subunit M1: CDC22 (66081180); ribonucleoside-diphosphate reductase subunit M2: RNR2_1 (66073541), RNR2_2 (66073542).
(2) dADP <=> dATP. ATP + dADP <=> ADP + dATP (R01137, EC 2.7.4.6). Catalysed by nucleoside-diphosphate kinase: NME11 (66077687).
(3) New starting compound: GDP <=> dGDP. dGDP + Thioredoxin disulfide + H2O <=> GDP + Thioredoxin (R02019, EC 1.17.4.1). Catalysed by ribonucleoside-diphosphate reductase subunit M1: CDC22; ribonucleoside-diphosphate reductase subunit M2: RNR2_1, RNR2_2.
(4) dGDP <=> dGTP. ATP + dGDP <=> ADP + dGTP (R01857, EC 2.7.4.6). Catalysed by nucleoside-diphosphate kinase: NME11.
(5) New starting compound: CDP <=> dCDP. dCDP + Thioredoxin disulfide + H2O <=> Thioredoxin + CDP (R02024, EC 1.17.4.1). Catalysed by ribonucleoside-diphosphate reductase subunit M1: CDC22; ribonucleoside-diphosphate reductase subunit M2: RNR2_1, RNR2_2.
(6) dCDP <=> dCTP. ATP + dCDP <=> ADP + dCTP (R02326, EC 2.7.4.6). Catalysed by nucleoside-diphosphate kinase: NME11.
(7) New starting compound: UDP <=> dUDP. dUDP + Thioredoxin disulfide + H2O <=> Thioredoxin + UDP (R02018, EC 1.17.4.1). Catalysed by ribonucleoside-diphosphate reductase subunit M1: CDC22; ribonucleoside-diphosphate reductase subunit M2: RNR2_1, RNR2_2.
(8) dUDP <=> dUTP. ATP + dUDP <=> ADP + dUTP (R02331, EC 2.7.4.6). Catalysed by nucleoside-diphosphate kinase: NME11.

[Gluconeogenesis, oxaloacetate => fructose-6P (module M00003, complete in this genome)]
(1) Oxaloacetate <=> Phosphoenolpyruvate. ATP + Oxaloacetate <=> ADP + Phosphoenolpyruvate + CO2 (R00341, EC 4.1.1.49). Catalysed by phosphoenolpyruvate carboxykinase (ATP): PCK1 (66079071).
(2) Phosphoenolpyruvate <=> 2-Phospho-D-glycerate. Reaction R00658 (E1B28_001837), as in step 9 of module M00001.
(3) 2-Phospho-D-glycerate <=> 3-Phospho-D-glycerate. Reaction R01518 (E1B28_008428), as in step 8 of module M00001.
(4) 3-Phospho-D-glycerate <=> 3-Phospho-D-glyceroyl phosphate. Reaction R01512 (E1B28_008530), as in step 7 of module M00001.
(5) 3-Phospho-D-glyceroyl phosphate <=> D-Glyceraldehyde 3-phosphate. Reaction R01061 (E1B28_013395), as in step 6 of module M00001.
(6) D-Glyceraldehyde 3-phosphate <=> Glycerone phosphate. Reaction R01015 (E1B28_006019), as in step 5 of module M00001.
(7) Glycerone phosphate + D-Glyceraldehyde 3-phosphate <=> D-Fructose 1,6-bisphosphate. Reaction R01068 (E1B28_012310, E1B28_003236, E1B28_003881), as in step 4 of module M00001.
(8) D-Fructose 1,6-bisphosphate <=> D-Fructose 6-phosphate. D-Fructose 1,6-bisphosphate + H2O <=> D-Fructose 6-phosphate + Orthophosphate (R00762, EC 3.1.3.11). Catalysed by fructose-1,6-bisphosphatase I: E1B28_008808 (66077884).

[Heme biosynthesis, animals and fungi, glycine => heme (module M00868, complete in this genome)]
(1) Glycine <=> 5-Aminolevulinate. Succinyl-CoA + Glycine <=> 5-Aminolevulinate + CoA + CO2 (R00830, EC 2.3.1.37). Catalysed by 5-aminolevulinate synthase: HEM1 (66073626).
(2) 5-Aminolevulinate <=> Porphobilinogen. 2 5-Aminolevulinate <=> Porphobilinogen + 2 H2O (R00036, EC 4.2.1.24). Catalysed by porphobilinogen synthase: HEM2 (66069705).
(3) Porphobilinogen <=> Hydroxymethylbilane. 4 Porphobilinogen + H2O <=> Hydroxymethylbilane + 4 Ammonia (R00084, EC 2.5.1.61). Catalysed by hydroxymethylbilane synthase: E1B28_009819 (66078895).
(4) Hydroxymethylbilane <=> Uroporphyrinogen III. Hydroxymethylbilane <=> Uroporphyrinogen III + H2O (R03165, EC 4.2.1.75). Catalysed by uroporphyrinogen-III synthase: E1B28_013375 (66082450).
(5) Uroporphyrinogen III <=> Coproporphyrinogen III. Uroporphyrinogen III <=> Coproporphyrinogen III + 4 CO2 (R03197, EC 4.1.1.37). Catalysed by uroporphyrinogen decarboxylase: E1B28_004078 (66073154).
(6) Coproporphyrinogen III <=> Protoporphyrinogen IX. Coproporphyrinogen III + Oxygen <=> Protoporphyrinogen IX + 2 CO2 + 2 H2O (R03220, EC 1.3.3.3). Catalysed by coproporphyrinogen III oxidase: E1B28_009182 (66078258).
(7) Protoporphyrinogen IX <=> Protoporphyrin. Protoporphyrinogen IX + 3 Oxygen <=> Protoporphyrin + 3 Hydrogen peroxide (R03222, EC 1.3.3.4). Catalysed by protoporphyrinogen/coproporphyrinogen III oxidase: E1B28_005763 (66074839).
(8) Protoporphyrin <=> Heme. Protoporphyrin + Fe2+ <=> Heme + 2 H+ (R00310, EC 4.98.1.1). Catalysed by protoporphyrin/coproporphyrin ferrochelatase: E1B28_000484 (66069560).

[Shikimate pathway, phosphoenolpyruvate + erythrose-4P => chorismate (module M00022, complete in this genome)]
(1) Phosphoenolpyruvate + D-Erythrose 4-phosphate <=> 2-Dehydro-3-deoxy-D-arabino-heptonate 7-phosphate. Phosphoenolpyruvate + D-Erythrose 4-phosphate + H2O <=> 2-Dehydro-3-deoxy-D-arabino-heptonate 7-phosphate + Orthophosphate (R01826, EC 2.5.1.54). Catalysed by 3-deoxy-7-phosphoheptulonate synthase: E1B28_002001 (66071077), E1B28_012451 (66081526), E1B28_013450 (66082525).
(2) 2-Dehydro-3-deoxy-D-arabino-heptonate 7-phosphate <=> 3-Dehydroquinate. 2-Dehydro-3-deoxy-D-arabino-heptonate 7-phosphate <=> 3-Dehydroquinate + Orthophosphate (R03083, EC 4.2.3.4). Catalysed by pentafunctional AROM polypeptide: E1B28_011414 (66080489).
(3) 3-Dehydroquinate <=> 3-Dehydroshikimate. 3-Dehydroquinate <=> 3-Dehydroshikimate + H2O (R03084, EC 4.2.1.10). Catalysed by pentafunctional AROM polypeptide: E1B28_011414.
(4) 3-Dehydroshikimate <=> Shikimate. Shikimate + NADP+ <=> 3-Dehydroshikimate + NADPH + H+ (R02413, EC 1.1.1.25). Catalysed by pentafunctional AROM polypeptide: E1B28_011414.
(5) Shikimate <=> Shikimate 3-phosphate. ATP + Shikimate <=> ADP + Shikimate 3-phosphate (R02412, EC 2.7.1.71). Catalysed by pentafunctional AROM polypeptide: E1B28_011414.
(6) Shikimate 3-phosphate <=> 5-O-(1-Carboxyvinyl)-3-phosphoshikimate. Phosphoenolpyruvate + Shikimate 3-phosphate <=> Orthophosphate + 5-O-(1-Carboxyvinyl)-3-phosphoshikimate (R03460, EC 2.5.1.19). Catalysed by pentafunctional AROM polypeptide: E1B28_011414.
(7) 5-O-(1-Carboxyvinyl)-3-phosphoshikimate <=> Chorismate. 5-O-(1-Carboxyvinyl)-3-phosphoshikimate <=> Chorismate + Orthophosphate (R01714, EC 4.2.3.5). Catalysed by chorismate synthase: E1B28_009877 (66078953).

[Ubiquinone biosynthesis, eukaryotes, 4-hydroxybenzoate + polyprenyl-PP => ubiquinone (module M00128, complete in this genome)]
(1) 4-Hydroxybenzoate + all-trans-Polyprenyl diphosphate <=> 4-Hydroxy-3-polyprenylbenzoate. all-trans-Polyprenyl diphosphate + 4-Hydroxybenzoate <=> 4-Hydroxy-3-polyprenylbenzoate + Diphosphate (R05000, EC 2.5.1.39). Catalysed by 4-hydroxybenzoate polyprenyltransferase: E1B28_004498 (66073574), E1B28_006775 (66075851), E1B28_006792 (66075868).
(2) 4-Hydroxy-3-polyprenylbenzoate <=> 3,4-Dihydroxy-5-polyprenylbenzoate. 4-Hydroxy-3-polyprenylbenzoate + 2 Reduced [2Fe-2S] ferredoxin + Oxygen + 2 H+ <=> 3,4-Dihydroxy-5-polyprenylbenzoate + 2 Oxidized [2Fe-2S] ferredoxin + H2O (R08770, EC 1.14.15.45). Catalysed by 4-hydroxy-3-polyprenylbenzoate 5-hydroxylase / 2-methoxy-6-polyprenylphenol 4-hydroxylase: E1B28_007265 (66076341).
(3) 3,4-Dihydroxy-5-polyprenylbenzoate <=> 3-Methoxy-4-hydroxy-5-polyprenylbenzoate. 3,4-Dihydroxy-5-polyprenylbenzoate + S-Adenosyl-L-methionine <=> 3-Methoxy-4-hydroxy-5-polyprenylbenzoate + S-Adenosyl-L-homocysteine (R08771, EC 2.1.1.114). Catalysed by polyprenyldihydroxybenzoate methyltransferase / 3-demethylubiquinol 3-O-methyltransferase: E1B28_007352 (66076428).
(4) 3-Methoxy-4-hydroxy-5-polyprenylbenzoate <=> 2-Polyprenyl-6-methoxyphenol. 3-Methoxy-4-hydroxy-5-polyprenylbenzoate <=> 2-Polyprenyl-6-methoxyphenol + CO2 (R08772, EC 4.1.1.130). Catalysed by 4-hydroxy-3-methoxy-5-polyprenylbenzoate decarboxylase: COQ4 (66080057).
(5) 2-Polyprenyl-6-methoxyphenol <=> 2-Methoxy-6-all-trans-polyprenyl-1,4-benzoquinol. 2-Polyprenyl-6-methoxyphenol + 2 Reduced [2Fe-2S] ferredoxin + Oxygen + 2 H+ <=> 2-Methoxy-6-all-trans-polyprenyl-1,4-benzoquinol + 2 Oxidized [2Fe-2S] ferredoxin + H2O (R13426, EC 1.14.15.46). Catalysed by 4-hydroxy-3-polyprenylbenzoate 5-hydroxylase / 2-methoxy-6-polyprenylphenol 4-hydroxylase: E1B28_007265.
(6) 2-Methoxy-6-all-trans-polyprenyl-1,4-benzoquinol <=> 5-Methoxy-2-methyl-3-(all-trans-polyprenyl)benzene-1,4-diol. S-Adenosyl-L-methionine + 2-Methoxy-6-all-trans-polyprenyl-1,4-benzoquinol <=> S-Adenosyl-L-homocysteine + 5-Methoxy-2-methyl-3-(all-trans-polyprenyl)benzene-1,4-diol (R09737, EC 2.1.1.201). Catalysed by 2-methoxy-6-polyprenyl-1,4-benzoquinol methylase: E1B28_012525 (66081600).
(7) 5-Methoxy-2-methyl-3-(all-trans-polyprenyl)benzene-1,4-diol => 2-Polyprenyl-3-methyl-6-methoxy-1,4-benzoquinone. Reaction R13456. No gene is listed for this step.
(8) 2-Polyprenyl-3-methyl-6-methoxy-1,4-benzoquinone <=> 2-Polyprenyl-3-methyl-5-hydroxy-6-methoxy-1,4-benzoquinone. 2-Polyprenyl-3-methyl-6-methoxy-1,4-benzoquinone + NADH + Oxygen <=> 2-Polyprenyl-3-methyl-5-hydroxy-6-methoxy-1,4-benzoquinone + NAD+ + H2O (R13408, EC 1.14.13.253). Catalysed by 3-demethoxyubiquinone 3-hydroxylase (NADH): E1B28_008584 (66077660).
(9) 2-Polyprenyl-3-methyl-5-hydroxy-6-methoxy-1,4-benzoquinone <=> Ubiquinone. 2-Polyprenyl-3-methyl-5-hydroxy-6-methoxy-1,4-benzoquinone + S-Adenosyl-L-methionine <=> Ubiquinone + S-Adenosyl-L-homocysteine (R08781, EC 2.1.1.64). Catalysed by polyprenyldihydroxybenzoate methyltransferase / 3-demethylubiquinol 3-O-methyltransferase: E1B28_007352.

[De novo pyrimidine biosynthesis, glutamine (+ PRPP) => UMP (module M00051, complete in this genome)]
(1) L-Glutamine <=> Carbamoyl phosphate. 2 ATP + L-Glutamine + HCO3- + H2O <=> 2 ADP + Orthophosphate + L-Glutamate + Carbamoyl phosphate (R00575, EC 6.3.5.5). Catalysed by carbamoyl-phosphate synthase large subunit: E1B28_010078 (66079154); carbamoyl-phosphate synthase small subunit: E1B28_000626 (66069702); carbamoyl-phosphate synthase / aspartate carbamoyltransferase: E1B28_012198 (66081273).
(2) Carbamoyl phosphate <=> N-Carbamoyl-L-aspartate. Carbamoyl phosphate + L-Aspartate <=> Orthophosphate + N-Carbamoyl-L-aspartate (R01397, EC 2.1.3.2). Catalysed by carbamoyl-phosphate synthase / aspartate carbamoyltransferase: E1B28_012198.
(3) N-Carbamoyl-L-aspartate <=> (S)-Dihydroorotate. (S)-Dihydroorotate + H2O <=> N-Carbamoyl-L-aspartate (R01993, EC 3.5.2.3). Catalysed by dihydroorotase: E1B28_004588 (66073664).
(4) (S)-Dihydroorotate <=> Orotate. (S)-Dihydroorotate + Fumarate <=> Orotate + Succinate (R01867, EC 1.3.98.1). Catalysed by dihydroorotate dehydrogenase (fumarate): E1B28_000339 (66069415). Alternatively: (S)-Dihydroorotate + Quinone <=> Orotate + Hydroquinone (R01868, EC 1.3.5.2). Catalysed by dihydroorotate dehydrogenase: E1B28_009985 (66079061).
(5) Orotate + 5-Phospho-alpha-D-ribose 1-diphosphate <=> Orotidine 5'-phosphate. Orotidine 5'-phosphate + Diphosphate <=> Orotate + 5-Phospho-alpha-D-ribose 1-diphosphate (R01870, EC 2.4.2.10). Catalysed by orotate phosphoribosyltransferase: E1B28_003147 (66072223), E1B28_005166 (66074242).
(6) Orotidine 5'-phosphate <=> UMP. Orotidine 5'-phosphate <=> UMP + CO2 (R00965, EC 4.1.1.23). Catalysed by orotidine-5'-phosphate decarboxylase: URA1 (66073310).

[Tryptophan biosynthesis, chorismate => tryptophan (module M00023, complete in this genome)]
(1) Chorismate <=> Anthranilate. Chorismate + Ammonia <=> Anthranilate + Pyruvate + H2O (R00985, EC 4.1.3.27). Catalysed by anthranilate synthase component I: E1B28_008643 (66077719); anthranilate synthase / indole-3-glycerol phosphate synthase / phosphoribosylanthranilate isomerase: E1B28_010068 (66079144). Alternatively: Chorismate + L-Glutamine <=> Anthranilate + Pyruvate + L-Glutamate (R00986, EC 4.1.3.27). Catalysed by anthranilate synthase component I: E1B28_008643; anthranilate synthase / indole-3-glycerol phosphate synthase / phosphoribosylanthranilate isomerase: E1B28_010068.
(2) Anthranilate <=> N-(5-Phospho-D-ribosyl)anthranilate. N-(5-Phospho-D-ribosyl)anthranilate + Diphosphate <=> Anthranilate + 5-Phospho-alpha-D-ribose 1-diphosphate (R01073, EC 2.4.2.18). Catalysed by anthranilate phosphoribosyltransferase: E1B28_002568 (66071644), E1B28_012907 (66081982).
(3) N-(5-Phospho-D-ribosyl)anthranilate <=> 1-(2-Carboxyphenylamino)-1-deoxy-D-ribulose 5-phosphate (R03509, EC 5.3.1.24). Catalysed by anthranilate synthase / indole-3-glycerol phosphate synthase / phosphoribosylanthranilate isomerase: E1B28_010068.
(4) 1-(2-Carboxyphenylamino)-1-deoxy-D-ribulose 5-phosphate <=> Indoleglycerol phosphate. 1-(2-Carboxyphenylamino)-1-deoxy-D-ribulose 5-phosphate <=> Indoleglycerol phosphate + CO2 + H2O (R03508, EC 4.1.1.48). Catalysed by anthranilate synthase / indole-3-glycerol phosphate synthase / phosphoribosylanthranilate isomerase: E1B28_010068.
(5) Indoleglycerol phosphate <=> L-Tryptophan. L-Serine + Indoleglycerol phosphate <=> L-Tryptophan + D-Glyceraldehyde 3-phosphate + H2O (R02722, EC 4.2.1.20). Catalysed by tryptophan synthase: TRP1 (66078448).

[Glyoxylate cycle (module M00012, complete in this genome)]
(1) Acetyl-CoA + Oxaloacetate <=> Citrate. Reaction R00351 (E1B28_011169, CIT1, E1B28_008686), as in step 1 of module M00009.
(2) Citrate <=> cis-Aconitate. Reaction R01325 (E1B28_003874), as in step 2 of module M00009.
(3) cis-Aconitate <=> Isocitrate. Reaction R01900 (E1B28_003874), as in step 2 of module M00009.
(4) Isocitrate <=> Glyoxylate. Isocitrate <=> Succinate + Glyoxylate (R00479, EC 4.1.3.1). Catalysed by isocitrate/methylisocitrate lyase: E1B28_001598 (66070674), ACU7 (66081613).
(5) Acetyl-CoA + Glyoxylate <=> (S)-Malate. (S)-Malate + CoA <=> Acetyl-CoA + H2O + Glyoxylate (R00472, EC 2.3.3.9). Catalysed by malate synthase: E1B28_000355 (66069431).
(6) (S)-Malate <=> Oxaloacetate. Reaction R00342 (MDH1, E1B28_013400), as in step 10 of module M00009.

[Malonate semialdehyde pathway, propanoyl-CoA => acetyl-CoA (module M00013, complete in this genome)]
(1) Propanoyl-CoA <=> Propenoyl-CoA. Propanoyl-CoA + Oxygen <=> Propenoyl-CoA + Hydrogen peroxide (R12356, EC 1.3.3.6). Catalysed by acyl-CoA oxidase: E1B28_012162 (66081237).
(2) Propenoyl-CoA <=> 3-Hydroxypropionyl-CoA. 3-Hydroxypropionyl-CoA <=> Propenoyl-CoA + H2O (R03045, EC 4.2.1.17, 4.2.1.-). Catalysed by enoyl-CoA hydratase: E1B28_010001 (66079077); multifunctional beta-oxidation protein: E1B28_011413 (66080488).
(3) 3-Hydroxypropionyl-CoA <=> 3-Hydroxypropanoate. 3-Hydroxypropanoate + CoA <=> 3-Hydroxypropionyl-CoA + H2O (R03158, EC 3.1.2.4). Catalysed by 3-hydroxyisobutyryl-CoA hydrolase: E1B28_009202 (66078278).
(4) 3-Hydroxypropanoate <=> 3-Oxopropanoate. 3-Hydroxypropanoate + NAD+ <=> 3-Oxopropanoate + NADH + H+ (R01608, EC 1.1.1.59). Catalysed by 3-hydroxyisobutyrate/3-hydroxypropionate dehydrogenase: E1B28_010121 (66079197).
(5) 3-Oxopropanoate <=> Acetyl-CoA. 3-Oxopropanoate + CoA + NAD+ <=> Acetyl-CoA + CO2 + NADH + H+ (R00705, EC 1.2.1.18, 1.2.1.27). Catalysed by malonate-semialdehyde dehydrogenase (acetylating) / methylmalonate-semialdehyde dehydrogenase: E1B28_000899 (66069975). Alternatively: 3-Oxopropanoate + CoA + NADP+ <=> Acetyl-CoA + CO2 + NADPH + H+ (R00706, EC 1.2.1.18). Catalysed by malonate-semialdehyde dehydrogenase (acetylating) / methylmalonate-semialdehyde dehydrogenase: E1B28_000899.

[Threonine biosynthesis, aspartate => homoserine => threonine (module M00018, complete in this genome)]
(1) L-Aspartate <=> 4-Phospho-L-aspartate. ATP + L-Aspartate <=> ADP + 4-Phospho-L-aspartate (R00480, EC 2.7.2.4). Catalysed by aspartate kinase: E1B28_012686 (66081761).
(2) 4-Phospho-L-aspartate <=> L-Aspartate 4-semialdehyde. L-Aspartate 4-semialdehyde + Orthophosphate + NADP+ <=> 4-Phospho-L-aspartate + NADPH + H+ (R02291, EC 1.2.1.11). Catalysed by aspartate-semialdehyde dehydrogenase: E1B28_006150 (66075226).
(3) L-Aspartate 4-semialdehyde <=> L-Homoserine. L-Homoserine + NAD+ <=> L-Aspartate 4-semialdehyde + NADH + H+ (R01773, EC 1.1.1.3). Catalysed by homoserine dehydrogenase: E1B28_006153 (66075229). Alternatively: L-Homoserine + NADP+ <=> L-Aspartate 4-semialdehyde + NADPH + H+ (R01775, EC 1.1.1.3). Catalysed by homoserine dehydrogenase: E1B28_006153.
(4) L-Homoserine <=> O-Phospho-L-homoserine. ATP + L-Homoserine <=> ADP + O-Phospho-L-homoserine (R01771, EC 2.7.1.39). Catalysed by homoserine kinase: E1B28_009854 (66078930).
(5) O-Phospho-L-homoserine <=> L-Threonine. O-Phospho-L-homoserine + H2O <=> L-Threonine + Orthophosphate (R01466, EC 4.2.3.1). Catalysed by threonine synthase: E1B28_006545 (66075621).

[Ornithine biosynthesis, glutamate => ornithine (module M00028, complete in this genome)]
(1) L-Glutamate <=> N-Acetyl-L-glutamate. Acetyl-CoA + L-Glutamate <=> CoA + N-Acetyl-L-glutamate (R00259, EC 2.3.1.1). Catalysed by amino-acid N-acetyltransferase: ARG2 (66069982); glutamate N-acetyltransferase / amino-acid N-acetyltransferase: E1B28_006392 (66075468).
(2) N-Acetyl-L-glutamate <=> N-Acetyl-L-glutamate 5-phosphate. ATP + N-Acetyl-L-glutamate <=> ADP + N-Acetyl-L-glutamate 5-phosphate (R02649, EC 2.7.2.8). Catalysed by N-acetyl-gamma-glutamyl-phosphate reductase / acetylglutamate kinase: E1B28_005838 (66074914).
(3) N-Acetyl-L-glutamate 5-phosphate <=> N-Acetyl-L-glutamate 5-semialdehyde. N-Acetyl-L-glutamate 5-semialdehyde + Orthophosphate + NADP+ <=> N-Acetyl-L-glutamate 5-phosphate + NADPH + H+ (R03443, EC 1.2.1.38). Catalysed by N-acetyl-gamma-glutamyl-phosphate reductase / acetylglutamate kinase: E1B28_005838.
(4) N-Acetyl-L-glutamate 5-semialdehyde <=> N-Acetylornithine. N-Acetylornithine + 2-Oxoglutarate <=> N-Acetyl-L-glutamate 5-semialdehyde + L-Glutamate (R02283, EC 2.6.1.11). Catalysed by acetylornithine aminotransferase: E1B28_004551 (66073627).
(5) N-Acetylornithine <=> L-Ornithine. N-Acetylornithine + L-Glutamate <=> L-Ornithine + N-Acetyl-L-glutamate (R02282, EC 2.3.1.35). Catalysed by glutamate N-acetyltransferase / amino-acid N-acetyltransferase: E1B28_006392.

[Guanine ribonucleotide biosynthesis, IMP => GDP,GTP (module M00050, complete in this genome)]
(1) IMP <=> Xanthosine 5'-phosphate. IMP + NAD+ + H2O <=> Xanthosine 5'-phosphate + NADH + H+ (R01130, EC 1.1.1.205). Catalysed by IMP dehydrogenase: E1B28_013452 (66082527).
(2) Xanthosine 5'-phosphate <=> GMP. ATP + Xanthosine 5'-phosphate + Ammonia <=> AMP + Diphosphate + GMP (R01230, EC 6.3.5.2). Catalysed by GMP synthase (glutamine-hydrolysing): GUA1 (66079811). Alternatively: ATP + Xanthosine 5'-phosphate + L-Glutamine + H2O <=> AMP + Diphosphate + GMP + L-Glutamate (R01231, EC 6.3.5.2). Catalysed by GMP synthase (glutamine-hydrolysing): GUA1.
(3) GMP <=> GDP. ATP + GMP <=> ADP + GDP (R00332, EC 2.7.4.8). Catalysed by guanylate kinase: E1B28_007529 (66076605).
(4) GDP <=> GTP. ATP + GDP <=> ADP + GTP (R00330, EC 2.7.4.6). Catalysed by nucleoside-diphosphate kinase: NME11.

[Pyrimidine ribonucleotide biosynthesis, UMP => UDP/UTP,CDP/CTP (module M00052, complete in this genome)]
(1) UMP <=> UDP. ATP + UMP <=> ADP + UDP (R00158, EC 2.7.4.14). Catalysed by UMP-CMP kinase: UCK1 (66077646).
(2) UDP <=> UTP. ATP + UDP <=> ADP + UTP (R00156, EC 2.7.4.6). Catalysed by nucleoside-diphosphate kinase: NME11.
(3) UTP <=> CTP. ATP + UTP + Ammonia <=> ADP + Orthophosphate + CTP (R00571, EC 6.3.4.2). Catalysed by CTP synthase: URA7 (66080459). Alternatively: ATP + UTP + L-Glutamine + H2O <=> ADP + Orthophosphate + CTP + L-Glutamate (R00573, EC 6.3.4.2). Catalysed by CTP synthase: URA7.
(4) CTP <=> CDP. ATP + CDP <=> ADP + CTP (R00570, EC 2.7.4.6). Catalysed by nucleoside-diphosphate kinase: NME11.

[C1-unit interconversion, eukaryotes (module M00141, complete in this genome)]
(1) Tetrahydrofolate <=> 5,10-Methylenetetrahydrofolate. 5,10-Methylenetetrahydrofolate + Glycine + H2O <=> Tetrahydrofolate + L-Serine (R00945, EC 2.1.2.1). Catalysed by glycine hydroxymethyltransferase: E1B28_004994 (66074070).
(2) 5,10-Methylenetetrahydrofolate <=> 5,10-Methenyltetrahydrofolate. 5,10-Methylenetetrahydrofolate + NADP+ <=> 5,10-Methenyltetrahydrofolate + NADPH (R01220, EC 1.5.1.5). Catalysed by methylenetetrahydrofolate dehydrogenase (NADP+) / methenyltetrahydrofolate cyclohydrolase / formyltetrahydrofolate synthetase: E1B28_008814 (66077890). Alternatively: 5,10-Methylenetetrahydrofolate + NAD+ <=> 5,10-Methenyltetrahydrofolate + NADH (R01218, EC 1.5.1.15). Catalysed by methylenetetrahydrofolate dehydrogenase (NAD+): E1B28_004717 (66073793).
(3) 5,10-Methenyltetrahydrofolate <=> 10-Formyltetrahydrofolate. 5,10-Methenyltetrahydrofolate + H2O <=> 10-Formyltetrahydrofolate + H+ (R01655, EC 3.5.4.9). Catalysed by methylenetetrahydrofolate dehydrogenase (NADP+) / methenyltetrahydrofolate cyclohydrolase / formyltetrahydrofolate synthetase: E1B28_008814.
(4) 10-Formyltetrahydrofolate <=> Tetrahydrofolate. Tetrahydrofolate + Formate + ATP <=> ADP + Orthophosphate + 10-Formyltetrahydrofolate (R00943, EC 6.3.4.3). Catalysed by methylenetetrahydrofolate dehydrogenase (NADP+) / methenyltetrahydrofolate cyclohydrolase / formyltetrahydrofolate synthetase: E1B28_008814.

[Sphingosine biosynthesis (module M00099, complete in this genome)]
(1) Palmitoyl-CoA <=> 3-Dehydrosphinganine. Palmitoyl-CoA + L-Serine <=> 3-Dehydrosphinganine + CoA + CO2 (R01281, EC 2.3.1.50). Catalysed by serine palmitoyltransferase: E1B28_006431 (66075507), E1B28_011470 (66080545).
(2) 3-Dehydrosphinganine <=> Sphinganine. Sphinganine + NADP+ <=> 3-Dehydrosphinganine + NADPH + H+ (R02978, EC 1.1.1.102). Catalysed by 3-dehydrosphinganine reductase: E1B28_009162 (66078238).
(3) Sphinganine <=> Dihydroceramide. Acyl-CoA + Sphinganine <=> CoA + Dihydroceramide (R06517, EC 2.3.1.297). Catalysed by very-long-chain ceramide synthase: E1B28_004263 (66073339), E1B28_004265 (66073341), E1B28_004408 (66073484).
(4) Dihydroceramide <=> N-Acylsphingosine. Dihydroceramide + 2 Ferrocytochrome b5 + Oxygen + 2 H+ <=> N-Acylsphingosine + 2 Ferricytochrome b5 + 2 H2O (R06519, EC 1.14.19.17). Catalysed by sphingolipid 4-desaturase/C4-monooxygenase: E1B28_006544 (66075620).
(5) N-Acylsphingosine <=> Sphingosine. N-Acylsphingosine + H2O <=> Fatty acid + Sphingosine (R01494, EC 3.5.1.23). Catalysed by neutral ceramidase: E1B28_010537 (66079613).

[N-glycan precursor trimming (module M00073, complete in this genome)]
(1) (Glc)3 (GlcNAc)2 (Man)9 (Asn)1 <=> (Glc)2 (GlcNAc)2 (Man)9 (Asn)1. H2O + G00009 <=> beta-D-Glucose + G00171 (R05979, EC 3.2.1.106). Catalysed by mannosyl-oligosaccharide glucosidase: E1B28_008596 (66077672).
(2) (Glc)2 (GlcNAc)2 (Man)9 (Asn)1 <=> (Glc)1 (GlcNAc)2 (Man)9 (Asn)1. H2O + G00171 <=> D-Glucose + G00010 (R05980, EC 3.2.1.207). Catalysed by mannosyl-oligosaccharide alpha-1,3-glucosidase: E1B28_010321 (66079397).
(3) (Glc)1 (GlcNAc)2 (Man)9 (Asn)1 <=> (GlcNAc)2 (Man)9 (Asn)1. H2O + G00010 <=> D-Glucose + G00011 (R05981, EC 3.2.1.207). Catalysed by mannosyl-oligosaccharide alpha-1,3-glucosidase: E1B28_010321.
(4) (GlcNAc)2 (Man)9 (Asn)1 <=> (GlcNAc)2 (Man)8 (Asn)1. H2O + G00011 <=> D-Mannose + G10694 (R06722, EC 3.2.1.209). Catalysed by endoplasmic reticulum Man9GlcNAc2 1,2-alpha-mannosidase: E1B28_001821 (66070897), E1B28_001822 (66070898), E1B28_007591 (66076667).
(5) (GlcNAc)2 (Man)8 (Asn)1 <=> (GlcNAc)2 (Man)5 (Asn)1. G10694 + 3 H2O <=> G00012 + 3 D-Mannose (R12479, EC 3.2.1.113). Catalysed by mannosyl-oligosaccharide alpha-1,2-mannosidase: E1B28_006124 (66075200), E1B28_007617 (66076693), E1B28_011804 (66080879).

[GABA (gamma-Aminobutyrate) shunt (module M00027, complete in this genome)]
(1) L-Glutamate <=> 4-Aminobutanoate. L-Glutamate <=> 4-Aminobutanoate + CO2 (R00261, EC 4.1.1.15). Catalysed by glutamate decarboxylase: E1B28_008487 (66077563), E1B28_008607 (66077683).
(2) 4-Aminobutanoate <=> Succinate semialdehyde. 4-Aminobutanoate + 2-Oxoglutarate <=> Succinate semialdehyde + L-Glutamate (R01648, EC 2.6.1.19). Catalysed by 4-aminobutyrate aminotransferase: E1B28_006312 (66075388).
(3) Succinate semialdehyde <=> Succinate. Succinate semialdehyde + NAD+ + H2O <=> Succinate + NADH + H+ (R00713, EC 1.2.1.16). Catalysed by succinate-semialdehyde dehydrogenase / glutarate-semialdehyde dehydrogenase: E1B28_004772 (66073848). Alternatively: Succinate semialdehyde + NADP+ + H2O <=> Succinate + NADPH + H+ (R00714, EC 1.2.1.16, 1.2.1.79). Catalysed by succinate-semialdehyde dehydrogenase / glutarate-semialdehyde dehydrogenase: E1B28_004772.

[Methionine degradation (module M00035, complete in this genome)]
(1) L-Methionine <=> S-Adenosyl-L-methionine. Orthophosphate + Diphosphate + S-Adenosyl-L-methionine <=> ATP + L-Methionine + H2O (R00177, EC 2.5.1.6). Catalysed by S-adenosylmethionine synthetase: E1B28_005566 (66074642), ETH1 (66078024).
(2) S-Adenosyl-L-methionine <=> S-Adenosyl-L-homocysteine. S-Adenosyl-L-methionine + DNA cytosine <=> S-Adenosyl-L-homocysteine + 5-Methylcytosine in DNA (R04858, EC 2.1.1.37). Catalysed by DNA (cytosine-5)-methyltransferase 1: E1B28_001678 (66070754), E1B28_009094 (66078170), E1B28_010295 (66079371).
(3) S-Adenosyl-L-homocysteine <=> L-Homocysteine. S-Adenosyl-L-homocysteine + H2O <=> Adenosine + L-Homocysteine (R00192, EC 3.13.2.1). Catalysed by adenosylhomocysteinase: E1B28_008363 (66077439).
(4) L-Serine + L-Homocysteine <=> L-Cystathionine. L-Serine + L-Homocysteine <=> L-Cystathionine + H2O (R01290, EC 4.2.1.22). Catalysed by cystathionine beta-synthase: E1B28_007360 (66076436).
